4-methylphenyl adenosylcobamide biosynthesis from adenosylcobinamide-GDP in an organism or community that the file does not name
Subsystem of R_gnavus (DriesClose/Validation-PaRMMoSaHN), a genome-scale metabolic model of an organism or community that the file does not name. It holds 4 reactions and 1 gene.

1. alpha-ribazole 5-phosphate phosphatase (rxn03150_c0), EC 3.1.3.73
   H2O + alpha-Ribazole 5'-phosphate => Phosphate + alpha-Ribazole  (cytosol)

2. Adenosylcobalamin 5'-phosphate synthase (rxn03538_c0), EC 2.7.8.26
   alpha-Ribazole + Adenosylcobinamide-GDP <=> H+ + GMP + Calomide  (cytosol)
   Genes: BPNJPA_05185

3. adenosylcobinamide-GDP ribazoletransferase (rxn46006_c0), EC 2.7.8.26
   Adenosylcobinamide-GDP + N1-(5-Phospho-alpha-D-ribosyl)-5-hydroxybenzimidazole => H+ + GMP + Coalpha-[alpha-(5-hydroxybenzimidazolyl)]-Cobeta-adenosylcobamide 5'-phosphate  (cytosol)
   Genes: BPNJPA_05185

4. adenosylcobalamin/?-ribazole phosphatase (rxn48494_c0), EC 3.1.3.73
   H2O + Coalpha-[alpha-(5-hydroxybenzimidazolyl)]-Cobeta-adenosylcobamide 5'-phosphate => Phosphate + Coalpha-[alpha-(5-hydroxybenzimidazolyl)]-Cobeta-adenosylcobamide  (cytosol)